One subsystem of 224308.43 (emmamglass/ProbioticsAndWomensHealth), a genome-scale metabolic model of Bacillus subtilis subsp. subtilis str. 168: 12 reactions and 31 genes.
The model file names no subsystems; reactions are grouped by the subsystem or pathway that their identifiers have in BiGG, VMH, KEGG or MetaCyc, so a group may be only a fragment of its pathway.
The model names genes by KEGG entries, such as bsu:BSU29980. These are probably homologs, not this organism's own genes.

1. N-Succinyl-LL-2,6-diaminoheptanedioate amidohydrolase, EC 3.5.1.18
   N-Succinyl-L-2,6-diaminopimelate + H2O <-> LL-2,6-Diaminopimelate + Succinate  (cytosol)
   Genes: bsu:BSU29980 or smr:Smar_0138 or lacy:A4V08_35160 or lbn:LBUCD034_0091 or phei:NCTC12003_03145

2. N6-Acetyl-LL-2,6-diaminoheptanedioate amidohydrolase, EC 3.5.1.47
   N-acetyl-LL-2,6-diaminopimelate + H2O <-> LL-2,6-Diaminopimelate + Acetate  (cytosol)
   Genes: bsu:BSU14190

3. DAPE, EC 5.1.1.7
   LL-2,6-Diaminopimelate <-> meso-2,6-Diaminopimelate  (cytosol)
   Genes: bsu:BSU32170 or mcj:MCON_0430

4. Udp-N-Acetylmuramoyl-L-Alanyl-D-Glutamate:(L)-Meso-2,6-Diaminoheptanedioate Gamma-Ligase (Adp-Forming), EC 6.3.2.13
   ATP + meso-2,6-Diaminopimelate + UDP-N-acetylmuramoyl-L-alanyl-D-glutamate -> UDP-N-acetylmuramoyl-L-alanyl-D-gamma-glutamyl-meso-2-6-diaminopimelate + ADP + Phosphate + H+  (cytosol)
   Genes: bsu:BSU15180

5. UDP-N-acetylmuramoyl-L-alanyl-D-glutamyl-meso-2,6-diaminopimeloyl-D-alanyl-D-alanine synthetase, EC 6.3.2.10, 6.3.2.15
   Ala-Ala + UDP-N-acetylmuramoyl-L-alanyl-D-gamma-glutamyl-meso-2-6-diaminopimelate + ATP <-> UDP-N-acetylmuramoyl-L-alanyl-D-glutamyl-6-carboxy-L-lysyl-D-alanyl- D-alanine + ADP + Phosphate + H+  (cytosol)
   Genes: hmo:HM1_1592 or halk:CUU95_12670 or bsut:BSUB_00500 or dsf:UWK_01734 or psyo:PB01_01875 or slac:SKTS_14590

6. DAP-decarboxylase, EC 4.1.1.20
   H+ + meso-2,6-Diaminopimelate -> CO2 + L-Lysine  (cytosol)
   Genes: bsl:A7A1_3031

7. 2-Aminoadipic Aminotransferase, EC 2.6.1.39
   2-Oxoglutarate + L-2-Aminoadipate <-> 2-Oxoadipate + L-Glutamate  (cytosol)
   Genes: pasa:BAOM_4979 or dmi:Desmer_3639 or has:Halsa_2304 or bsy:I653_04775 or ctm:Cabther_A1999 or sti:Sthe_2225 or scd:Spica_0930 or mas:Mahau_2250 or dor:Desor_4581

8. N-Succinyl-L-2,6-Diaminoheptanedioate:2-Oxoglutarate Amino-Transferase, EC 2.6.1.17
   2-Oxoglutarate + N-Succinyl-L-2,6-diaminopimelate <-> N-Succinyl-L-2-amino-6-oxopimelate + L-Glutamate  (cytosol)
   Genes: bsu:BSU11220

9. Acetyl-L,L-diaminopimelate aminotransferase, EC 2.6.1.-
   2-Oxoglutarate + N-acetyl-LL-2,6-diaminopimelate <-> L-Glutamate + L-2-Acetamido-6-oxopimelate  (cytosol)
   Genes: stea:C0679_14595 or bsu:BSU14000

10. Acetyl-CoA:L-2,3,4,5-tetrahydrodipicolinate N2-acetyltransferase, EC 2.3.1.89
   tetrahydrodipicolinate + H2O + Acetyl-CoA <-> L-2-Acetamido-6-oxopimelate + CoA  (cytosol)
   Genes: bsu:BSU14180 or prt:AUC31_16655

11. (S)-2,3,4,5-tetrahydropyridine-2,6-dicarboxylate:NAD(P)+ oxidoreductase, EC 1.3.1.26
   NAD + tetrahydrodipicolinate <-> Dihydrodipicolinate + NADH + H+  (cytosol)
   Genes: bsu:BSU22490

12. (S)-2,3,4,5-tetrahydropyridine-2,6-dicarboxylate:NAD(P)+ oxidoreductase, EC 1.3.1.26
   NADP + tetrahydrodipicolinate <-> NADPH + H+ + Dihydrodipicolinate  (cytosol)
   Genes: bsu:BSU22490

Subsystem: Lysine biosynthesis